Pathway: Flagellar assembly - Pseudomonas putida GB-1
KEGG pathway ppg02040
Organism: Pseudomonas putida GB-1 (Prokaryotes > Bacteria > other Gammaproteobacteria > Pseudomonas)
Projected from a reference pathway through KEGG orthologs, so not all of it need apply to this organism.
Class: Cellular Processes > Cell motility

Genes:
PputGB1_3931: flagellar hook-basal body complex subunit FliE [K02408]
PputGB1_3930: flagellar M-ring protein FliF [K02409]
PputGB1_3929: flagellar motor switch protein FliG [K02410]
PputGB1_3928: flagellar assembly protein FliH [K02411]
PputGB1_3927: flagellar protein export ATPase FliI [K02412; EC 7.4.2.8]
PputGB1_3926: flagellar export protein FliJ [K02413]
PputGB1_3922: flagellar hook-length control protein [K02414]
PputGB1_3921: flagellar basal body-associated protein FliL [K02415]
PputGB1_5270: flagellar basal body-associated protein FliL [K02415]
PputGB1_3920: flagellar motor switch protein FliM [K02416]
PputGB1_3919: flagellar motor switch protein FliN [K02417]
PputGB1_3918: flagellar biosynthesis protein FliO [K02418]
PputGB1_3917: flagellar biosynthetic protein FliP [K02419]
PputGB1_3916: flagellar biosynthetic protein FliQ [K02420]
PputGB1_3915: flagellar biosynthetic protein FliR [K02421]
PputGB1_3913: flagellar biosynthesis protein FlhA [K02400]
PputGB1_3914: flagellar biosynthetic protein FlhB [K02401]
PputGB1_3955: flagella basal body P-ring formation protein FlgA [K02386]
PputGB1_3952: flagellar basal-body rod protein FlgB [K02387]
PputGB1_3951: flagellar basal-body rod protein FlgC [K02388]
PputGB1_3950: flagellar hook capping protein [K02389]
PputGB1_3949: flagellar basal body FlaE domain protein [K02390]
PputGB1_3947: flagellar basal-body rod protein FlgF [K02391]
PputGB1_3946: flagellar basal-body rod protein FlgG [K02392]
PputGB1_3945: flagellar L-ring protein [K02393]
PputGB1_3944: flagellar P-ring protein [K02394]
PputGB1_3943: flagellar rod assembly protein/muramidase FlgJ [K02395]
PputGB1_3942: flagellar hook-associated protein FlgK [K02396]
PputGB1_3941: flagellar hook-associated protein 3 [K02397]
PputGB1_4325: OmpA/MotB domain protein [K21218]
PputGB1_3939: flagellin domain protein [K02406]
PputGB1_3937: flagellar hook-associated 2 domain protein [K02407]
PputGB1_3936: flagellar protein FliS [K02422]
PputGB1_3935: motility-related protein FliT [K02423]
PputGB1_3905: MotA/TolQ/ExbB proton channel [K02556]
PputGB1_4958: flagellar motor MotA protein [K02556]
PputGB1_4957: OmpA/MotB domain protein [K02557]
PputGB1_3904: OmpA/MotB domain protein [K02557]
PputGB1_3956: anti-sigma-28 factor, FlgM [K02398]
PputGB1_3957: FlgN family protein [K02399]
PputGB1_0251: extracellular solute-binding protein family 3 [K02424]
PputGB1_5210: periplasmic binding protein from ABC-type transporter [K02424]
PputGB1_0418: RNA polymerase, sigma 70 subunit, RpoD [K03086]
PputGB1_3934: sigma54 specific transcriptional regulator, Fis family [K10941]
PputGB1_0959: RNA polymerase, sigma 54 subunit, RpoN [K03092]
PputGB1_3932: two component, sigma54 specific, transcriptional regulator, Fis family [K10943]
PputGB1_3910: RNA polymerase, sigma 28 subunit, FliA/WhiG [K02405]
